Pathway: Base excision repair - Campylobacter fetus subsp. testudinum 03-427
KEGG pathway camp03410
Organism: Campylobacter fetus subsp. testudinum 03-427 (Prokaryotes > Bacteria > Campylobacterota > Campylobacter)
Genes are placed on KEGG's reference pathway by orthology. The organism may not use every step.
Class: Genetic Information Processing > Replication and repair

Base excision repair (BER) is the predominant DNA damage repair pathway for the processing of small base lesions, derived from oxidation and alkylation damages. BER is normally defined as DNA repair initiated by lesion-specific DNA glycosylases and completed by either of the two sub-pathways: short-patch BER where only one nucleotide is replaced and long-patch BER where 2-13 nucleotides are replaced. Each sub-pathway of BER relies on the formation of protein complexes that assemble at the site of the DNA lesion and facilitate repair in a coordinated fashion. This process of complex formation appears to provide an increase in specificity and efficiency to the BER pathway, thereby facilitating the maintenance of genome integrity by preventing the accumulation of highly toxic repair intermediates.

## Genes
- nth (CFT03427_0517): endonuclease III [K10773; EC 3.2.2.-, 4.2.99.18]
- ung (CFT03427_0119): uracil-DNA glycosylase [K03648; EC 3.2.2.27]
- CFT03427_0551: uracil-DNA glycosylase family protein [K21929; EC 3.2.2.27]
- xth (CFT03427_1668): exodeoxyribonuclease III (exonuclease III) [K01142; EC 3.1.11.2]
- nfo (CFT03427_1622): endonuclease IV [K01151; EC 3.1.21.2]
- recJ (CFT03427_1699): single-stranded DNA-specific exonuclease [K07462; EC 3.1.-.-]
- ligA (CFT03427_1089): DNA ligase, NAD-dependent [K01972; EC 6.5.1.2]
